Lactobacillus plantarum subsp. plantarum strain SRCM100434 (Tjmoutinho/Lactobacillus): Glycolysis / Gluconeogenesis
Organism: Lactiplantibacillus plantarum subsp. plantarum
21 reactions and 41 genes.
The model file names no subsystems; reactions are grouped by the subsystem or pathway that their identifiers have in BiGG, VMH, KEGG or MetaCyc, so a group may be only a fragment of its pathway.

1. ATP:oxaloacetate carboxy-lyase (transphosphorylating;phosphoenolpyruvate-forming), EC 4.1.1.49
   ATP + Oxaloacetate => ADP + CO2 + Phosphoenolpyruvate  (cytosol)
   Genes: 337330_._19_._peg_._215

2. ITP:oxaloacetate carboxy-lyase (adding ITP; phosphoenolpyruvate-forming), EC 4.1.1.32
   Oxaloacetate + ITP <=> CO2 + Phosphoenolpyruvate + IDP  (cytosol)
   Genes: 337330_._19_._peg_._1688

3. ATP:pyruvate 2-O-phosphotransferase, EC 2.7.1.40
   ATP + Pyruvate <=> ADP + Phosphoenolpyruvate + H+  (cytosol)
   Genes: 337330_._19_._peg_._1449

4. 2-phospho-D-glycerate hydro-lyase (phosphoenolpyruvate-forming), EC 4.2.1.11
   2-Phospho-D-glycerate <=> H2O + Phosphoenolpyruvate  (cytosol)
   Genes: 337330_._19_._peg_._1428 or 337330_._19_._peg_._1855 or 337330_._19_._peg_._2409

5. Salicin 6-phosphate glucohydrolase, EC 3.2.1.86
   H2O + Salicin-6P => beta-D-Glucose 6-phosphate + Saligenin  (cytosol)
   Genes: (337330_._19_._peg_._130 or 337330_._19_._peg_._131 or 337330_._19_._peg_._134 or 337330_._19_._peg_._1884 or 337330_._19_._peg_._2653 or 337330_._19_._peg_._432 or 337330_._19_._peg_._534 or 337330_._19_._peg_._722 or 337330_._19_._peg_._723) or (337330_._19_._peg_._130 or 337330_._19_._peg_._131 or 337330_._19_._peg_._134 or 337330_._19_._peg_._1884 or 337330_._19_._peg_._2653 or 337330_._19_._peg_._432 or 337330_._19_._peg_._534 or 337330_._19_._peg_._722 or 337330_._19_._peg_._723)

6. beta-D-Glucose 6-phosphate ketol-isomerase, EC 5.3.1.9
   beta-D-Glucose 6-phosphate <=> D-fructose-6-phosphate  (cytosol)
   Genes: 337330_._19_._peg_._947

7. ATP:beta-D-glucose 6-phosphotransferase, EC 2.7.1.1, 2.7.1.2
   ATP + beta-D-Glucose <=> ADP + H+ + beta-D-Glucose 6-phosphate  (cytosol)
   Genes: 337330_._19_._peg_._1725

8. alpha-D-Glucose 6-phosphate ketol-isomerase, EC 5.1.3.15, 5.3.1.9
   D-glucose-6-phosphate <=> beta-D-Glucose 6-phosphate  (cytosol)
   Genes: 337330_._19_._peg_._947

9. D-Glyceraldehyde-3-phosphate:NAD+ oxidoreductase(phosphorylating), EC 1.2.1.12, 1.2.1.59
   NAD + Phosphate + Glyceraldehyde3-phosphate <=> NADH + H+ + 1,3-Bisphospho-D-glycerate  (cytosol)
   Genes: 337330_._19_._peg_._2412

10. ATP:3-phospho-D-glycerate 1-phosphotransferase, EC 2.7.2.3
   ATP + 3-Phosphoglycerate <=> ADP + 1,3-Bisphospho-D-glycerate  (cytosol)
   Genes: 337330_._19_._peg_._2411

11. GTP:oxaloacetate carboxy-lyase (adding GTP;phosphoenolpyruvate-forming), EC 4.1.1.32
   Oxaloacetate + GTP => CO2 + GDP + Phosphoenolpyruvate  (cytosol)
   Genes: 337330_._19_._peg_._1688

12. (S)-Lactate:NAD+ oxidoreductase, EC 1.1.1.27
   NAD + L-Lactate <=> NADH + Pyruvate + H+  (cytosol)
   Genes: (337330_._19_._peg_._1006 or 337330_._19_._peg_._2001 or 337330_._19_._peg_._2144 or 337330_._19_._peg_._2580 or 337330_._19_._peg_._2735) or (337330_._19_._peg_._1006 or 337330_._19_._peg_._2001 or 337330_._19_._peg_._2144 or 337330_._19_._peg_._2580 or 337330_._19_._peg_._2735)

13. pyruvate:thiamin diphosphate acetaldehydetransferase (decarboxylating), EC 1.2.4.1, 2.2.1.6, 4.1.1.1
   Pyruvate + TPP + H+ => CO2 + 2-Hydroxyethyl-ThPP  (cytosol)
   Genes: 337330_._19_._peg_._2220 or (337330_._19_._peg_._1177 and 337330_._19_._peg_._1178)

14. 2-(alpha-Hydroxyethyl)thiamine diphosphate:lipoamide, EC 1.2.4.1
   Lipoamide + 2-Hydroxyethyl-ThPP <=> TPP + S-Acetyldihydrolipoamide  (cytosol)
   Genes: 337330_._19_._peg_._1177 and 337330_._19_._peg_._1178

15. acetyl-CoA:enzyme N6-(dihydrolipoyl)lysine S-acetyltransferase, EC 2.3.1.12
   Acetyl-CoA + Dihydrolipoamide <=> CoA + S-Acetyldihydrolipoamide  (cytosol)
   Genes: 337330_._19_._peg_._1179

16. D-glyceraldehyde-3-phosphate aldose-ketose-isomerase, EC 5.3.1.1
   Glyceraldehyde3-phosphate <=> Glycerone-phosphate  (cytosol)
   Genes: 337330_._19_._peg_._2410

17. Arbutin 6-phosphate glucohydrolase, EC 3.2.1.86
   H2O + Arbutin-6P => Quinol + beta-D-Glucose 6-phosphate  (cytosol)
   Genes: (337330_._19_._peg_._130 or 337330_._19_._peg_._131 or 337330_._19_._peg_._134 or 337330_._19_._peg_._1884 or 337330_._19_._peg_._2653 or 337330_._19_._peg_._432 or 337330_._19_._peg_._534 or 337330_._19_._peg_._722 or 337330_._19_._peg_._723) or (337330_._19_._peg_._130 or 337330_._19_._peg_._131 or 337330_._19_._peg_._134 or 337330_._19_._peg_._1884 or 337330_._19_._peg_._2653 or 337330_._19_._peg_._432 or 337330_._19_._peg_._534 or 337330_._19_._peg_._722 or 337330_._19_._peg_._723)

18. 2-Phospho-D-glycerate 2,3-phosphomutase, EC 5.4.2.1, 5.4.2.11, 5.4.2.12
   2-Phospho-D-glycerate <=> 3-Phosphoglycerate  (cytosol)
   Genes: 337330_._19_._peg_._2526 or 337330_._19_._peg_._399

19. Ethanol:NAD+ oxidoreductase, EC 1.1.1.1, 1.1.1.71
   NAD + Ethanol <=> NADH + H+ + Acetaldehyde  (cytosol)
   Genes: (337330_._19_._peg_._1644 or 337330_._19_._peg_._23 or 337330_._19_._peg_._2754 or 337330_._19_._peg_._499 or 337330_._19_._peg_._641) or (337330_._19_._peg_._1644 or 337330_._19_._peg_._23 or 337330_._19_._peg_._2754 or 337330_._19_._peg_._499 or 337330_._19_._peg_._641)

20. alpha-D-Glucose 1-phosphate 1,6-phosphomutase, EC 5.4.2.2, 5.4.2.5
   Glucose-1-phosphate <=> D-glucose-6-phosphate  (cytosol)
   Genes: 337330_._19_._peg_._2433 or (337330_._19_._peg_._2998 or 337330_._19_._peg_._3038)

21. D-glucose 1-epimerase, EC 5.1.3.3
   D-Glucose <=> beta-D-Glucose  (cytosol)
   Genes: 337330_._19_._peg_._157 or 337330_._19_._peg_._2377